Glutamate metabolism in Escherichia coli B41
Subsystem of AGORA2 Escherichia coli B41, a genome-scale metabolic model of Escherichia coli B41, version 2.01. It holds 12 reactions and 20 genes.

reaction | equation | compartment | EC | gene rule | PMID
GLUHL: D-Glutamate hydro-lyase (cyclizing) | D-Glutamate ⇌ 5-Oxo-D-proline + H2O | cytosol | - | ECB41_RS11870 | -
GLUR: glutamate racemase | D-Glutamate ⇌ L-glutamate | cytosol | 5.1.1.3 | 869694.4.4307.peg | -
ABTAr: 4-aminobutyrate transaminase | 4-Aminobutanoate + 2-Oxoglutarate ⇌ L-glutamate + Succinic semialdehyde | cytosol | 2.6.1.19 | ECB41_RS11730 or ECB41_RS18920 | -
ALATA_L: L-Alanine Transaminase | 2-Oxoglutarate + L-alanine ⇌ L-glutamate + Pyruvate | cytosol | 2.6.1.2 | 869694.4.2056.peg | -
G1PT: ATP:L-glutamate 1-phosphotransferase | ATP + L-glutamate + H+ ⇌ ADP + L-Glutamyl 1-phosphate | cytosol | - | WP_000111269.1 or ECB41_RS10420 | -
GLNS: Glutamine Synthetase | ATP + L-glutamate + Ammonium → ADP + L-glutamine + H+ + phosphate | cytosol | 6.3.1.2 | 869694.4.4200_18.peg | -
GLUN: glutaminase | L-glutamine + H2O → L-glutamate + Ammonium | cytosol | 1.4.1.13, 1.4.7.1, 3.5.1.2, 3.5.1.38, 4.3.3.6, 6.3.4.2, 6.3.5.2, 6.3.5.4, 6.3.5.5 | 869694.4.1234.peg or 869694.4.48.peg | -
GLUDC: Glutamate Decarboxylase | L-glutamate + H+ → 4-Aminobutanoate + CO2 | cytosol | 4.1.1.15 | (ECB41_RS07090 or ECB41_RS17470) or (WP_001300904.1 or WP_000978651.1) | -
GLUOX: L-Glutamate:NADP+ oxidoreductase (transaminating) | 2 L-glutamate + NADP+ ⇌ 2-Oxoglutarate + L-glutamine + H+ + NADPH | cytosol | 1.4.1.13 | (ECB41_RS08540 or ECB41_RS11815) and ECB41_RS08545 | -
GLUSx: glutamate synthase (NADH2) | 2-Oxoglutarate + L-glutamine + H+ + NADH → 2 L-glutamate + NAD+ | cytosol | 1.4.1.13 | 869694.4.3124_1.peg or 869694.4.3125_2.peg | -
P5CD: 1-pyrroline-5-carboxylate dehydrogenase | 1-Pyrroline-5-carboxylate + 2 H2O + NAD+ → L-glutamate + H+ + NADH | cytosol | 1.5.1.12 | ECB41_RS20220 | -
PUTA3: 1-pyrroline-5-carboxylate dehydrogenase | L-Glutamate 5-semialdehyde + H2O + NAD+ → L-glutamate + 2 H+ + NADH | cytosol | 1.5.1.12 | ECB41_RS20220 | -

Genes: ECB41_RS11730, ECB41_RS18920, 869694.4.2056.peg, WP_000111269.1, ECB41_RS10420, 869694.4.4200_18.peg, ECB41_RS07090, ECB41_RS17470, WP_001300904.1, WP_000978651.1, ECB41_RS11870, 869694.4.1234.peg, 869694.4.48.peg, ECB41_RS08540, ECB41_RS11815, ECB41_RS08545, 869694.4.4307.peg, 869694.4.3124_1.peg, 869694.4.3125_2.peg, ECB41_RS20220